Glyoxylate and dicarboxylate metabolism - Streptomyces sp. fd1-xmd
KEGG pathway stfd00630
Organism: Streptomyces sp. fd1-xmd (Prokaryotes > Bacteria > Actinomycetota > Streptomyces)
Derived from the reference map by orthology, which does not show that the pathway is active here.
Only part of this genome's gene assignments is listed here.
Class: Metabolism > Carbohydrate metabolism

## Reactions
- 2-Oxoglutarate + Glyoxylate => 2-Hydroxy-3-oxoadipate. 2-Hydroxy-3-oxoadipate + CO2 <=> 2-Oxoglutarate + Glyoxylate (R00474, EC 2.2.1.5). Catalysed by multifunctional 2-oxoglutarate metabolism enzyme: kgd (B1K54_24515).
